One subsystem of 664662.50 (emmamglass/PATHGENN), a genome-scale metabolic model of Borreliella bavariensis: 3 reactions.
The model file names no subsystems; reactions are grouped by the subsystem or pathway that their identifiers have in BiGG, VMH, KEGG or MetaCyc, so a group may be only a fragment of its pathway.

1. 4-Hydroxyphenylpyruvate:oxygen oxidoreductase (decarboxylating), EC 1.2.3.13
   2 p-hydroxyphenylpyruvate + O2 -> 2 4-Hydroxyphenylacetate + 2 CO2  (cytosol)

2. 1,2-Benzenediol:oxygen oxidoreductase, EC 1.10.3.1
   2 L-Tyrosine + O2 -> 2 L-Dopa  (cytosol)

3. 3,4-Dihydroxy-L-Phenylalanine:Oxygen Oxidoreductase, EC 1.10.3.1
   2 L-Dopa + O2 -> 2 Dopaquinone + 2 H2O  (cytosol)

Subsystem: Tyrosine metabolism